Pathway: Two-component system - Psychrobacter sp. YP14
KEGG pathway psyy02020
Organism: Psychrobacter sp. YP14 (Prokaryotes > Bacteria > other Gammaproteobacteria > Psychrobacter)
Projected from a reference pathway through KEGG orthologs, so not all of it need apply to this organism.
Class: Environmental Information Processing > Signal transduction

Two-component signal transduction systems enable bacteria to sense, respond, and adapt to changes in their environment or in their intracellular state. Each two-component system consists of a sensor protein-histidine kinase (HK) and a response regulator (RR). In the prototypical two-component pathway, the sensor HK phosphorylates its own conserved His residue in response to a signal(s) in the environment. Subsequently, the phosphoryl group of HK is transferred onto a specific Asp residue on the RR. The activated RR can then effect changes in cellular physiology, often by regulating gene expression. Two-component pathways thus often enable cells to sense and respond to stimuli by inducing changes in transcription.

Interactions and regulation (reference wiring, genes placed by orthology):
* Key: -> activation, -| inhibition, => induced expression, =| repressed expression, --- binding, -+- dissociation, ..> indirect effect, -/- lost interaction, ... state change.
* Orthophosphate is linked to phoR (relation type not given)
* phoR -> phoB (phosphorylation)
* Nitrate/Nitrite is linked to DLE54_03500 [narX] (relation type not given)
* DLE54_03500 [narX] -> DLE54_03495 [narL] (phosphorylation)
* DLE54_03495 [narL] => DLE54_03510 [narG]; narH; narJ; narI
* Potassium cation is linked to DLE54_01035 [envZ] (relation type not given)
* DLE54_01035 [envZ] -> DLE54_10140 [ompR] (phosphorylation)
* DLE54_01030 [rstB] -> DLE54_01025 [rstA] (phosphorylation)
* DLE54_04865 [creC] -> DLE54_04870 [creB] (phosphorylation)
* DLE54_01605 [cpxR] => DLE54_00690 [degP]
* csrA => DLE54_01975 [barA]
* DLE54_01975 [barA] -> sirA (phosphorylation)
* Nitrogen is linked to DLE54_08435 [glnL] (relation type not given)
* DLE54_08435 [glnL] -> DLE54_08440 [glnG] (phosphorylation)
* DLE54_08440 [glnG] => glnA
* rpoN => DLE54_09585 [pilA]
* the complex of DLE54_10340 [pilJ] + DLE54_10345 [pilI] -> DLE54_10355 [pilG]; DLE54_10350 [pilH] (phosphorylation)

Genes:
* phoR (DLE54_09980): phosphate regulon sensor histidine kinase PhoR [K07636; EC 2.7.13.3]
* phoB (DLE54_09985): phosphate regulon transcriptional regulatory protein PhoB [K07657]
* DLE54_10970: phosphate ABC transporter substrate-binding protein PstS [K02040]
* DLE54_01035: two-component sensor histidine kinase [K07638; EC 2.7.13.3]
* DLE54_10140: two-component system response regulator OmpR [K07659]
* DLE54_01605: DNA-binding response regulator [K07662]
* DLE54_01030: two-component sensor histidine kinase [K07639; EC 2.7.13.3]
* DLE54_01025: DNA-binding response regulator [K07661]
* DLE54_00690: serine protease [K04771; EC 3.4.21.107]
* DLE54_04865: two-component system sensor histidine kinase CreC [K07641; EC 2.7.13.3]
* DLE54_04870: DNA-binding response regulator [K07663]
* DLE54_02115: hypothetical protein [K01548]
* torC (DLE54_01115): pentaheme c-type cytochrome TorC [K03532]
* DLE54_01120: trimethylamine-N-oxide reductase TorA [K07811; EC 1.7.2.3]
* DLE54_01125: molecular chaperone TorD [K03533]
* DLE54_00005: chromosomal replication initiator protein DnaA [K02313]
* DLE54_06820: hypothetical protein [K19611]
* DLE54_03500: nitrate/nitrite two-component system sensor histidine kinase [K07673; EC 2.7.13.3]
* DLE54_03495: two-component system response regulator NarL [K07684]
* DLE54_03510: nitrate reductase subunit alpha [K00370; EC 1.7.5.1, 1.7.99.-]
* narH (DLE54_03515): nitrate reductase subunit beta [K00371; EC 1.7.5.1, 1.7.99.-]
* narI (DLE54_03525): respiratory nitrate reductase subunit gamma [K00374; EC 1.7.5.1, 1.7.99.-]
* narJ (DLE54_03520): nitrate reductase molybdenum cofactor assembly chaperone [K00373]
* DLE54_01975: hybrid sensor histidine kinase/response regulator [K07678; EC 2.7.13.3]
* sirA (DLE54_06585): DNA-binding response regulator [K07689]
* csrA (DLE54_07455): carbon storage regulator [K03563]
* DLE54_09065: fimbrial protein [K07347]
* glnD (DLE54_02845): [protein-PII] uridylyltransferase [K00990; EC 2.7.7.59]
* DLE54_08435: histidine kinase [K07708; EC 2.7.13.3]
* DLE54_08440: AAA family ATPase [K07712]
* glnA (DLE54_07625): type I glutamate--ammonia ligase [K01915; EC 6.3.1.2]
* DLE54_07945: short-chain fatty acid transporter [K02106]
* DLE54_06385: acetyl-CoA C-acetyltransferase [K00626; EC 2.3.1.9]
* DLE54_09550: acetyl-CoA C-acetyltransferase [K00626; EC 2.3.1.9]
* rpoN (DLE54_01790): RNA polymerase sigma-54 factor [K03092]
* DLE54_09585: prepilin-type N-terminal cleavage/methylation domain-containing protein [K02650]
* DLE54_10340: methyl-accepting chemotaxis protein [K02660]
* DLE54_10345: chemotaxis protein CheW [K02659]
* DLE54_10355: pilus assembly protein PilG [K02657]
* DLE54_10350: two-component system response regulator [K02658]
* DLE54_03580: amino acid ABC transporter ATP-binding protein [K10004; EC 7.4.2.1]
* DLE54_03585: amino acid ABC transporter permease [K10002]
* DLE54_03590: amino acid ABC transporter permease [K10003]
* DLE54_03595: amino acid ABC transporter substrate-binding protein [K10001]
* petA (DLE54_04000): ubiquinol-cytochrome c reductase iron-sulfur subunit [K00411; EC 7.1.1.8]
* DLE54_03995: cytochrome b [K00412]
* DLE54_03990: cytochrome c1 [K00413]
* DLE54_02510: cytochrome C [K08738]
* ccoN (DLE54_08120): cytochrome-c oxidase, cbb3-type subunit I [K00404; EC 7.1.1.9]
* ccoO (DLE54_08125): cytochrome-c oxidase, cbb3-type subunit II [K00405]
* DLE54_08130: CcoQ/FixQ family Cbb3-type cytochrome c oxidase assembly chaperone [K00407]
* ccoP (DLE54_08135): cytochrome-c oxidase, cbb3-type subunit III [K00406]
* DLE54_01645: cytochrome bd-I ubiquinol oxidase subunit CydA [K00425; EC 7.1.1.7]
* cydB (DLE54_01650): cytochrome d ubiquinol oxidase subunit II [K00426; EC 7.1.1.7]
* DLE54_01655: cytochrome bd-I oxidase subunit CydX [K00424; EC 7.1.1.7]
* DLE54_03415: TolC family protein [K12340]
* DLE54_01265: sugar ABC transporter substrate-binding protein [K01991]
* DLE54_01260: protein tyrosine phosphatase [K25307; EC 3.1.3.48]
* DLE54_03885: protein-tyrosine-phosphatase [K25307; EC 3.1.3.48]
* DLE54_01255: lipopolysaccharide biosynthesis protein [K16692; EC 2.7.10.3]
